One subsystem of SRR9220611.asm1 (Gibbons-Lab/2021_microbiome_course_data), a genome-scale metabolic model of an organism or community that the file does not name: 8 reactions and 17 genes.
The model file names no subsystems; reactions are grouped by the subsystem or pathway that their identifiers have in BiGG, VMH, KEGG or MetaCyc, so a group may be only a fragment of its pathway.

reaction | equation | compartment | EC | gene rule | PMID
Aminoacetone:oxygen oxidoreductase(deaminating)(flavin-containing) | Aminoacetone + H2O + O2 -> Hydrogen peroxide + Methylglyoxal + Ammonium | cytosol | 1.4.3.21, 1.4.3.4, 1.4.3.6 | - | -
Aldose reductase (methylglyoxal) | H+ + Methylglyoxal + NADPH -> Acetol cytosol + NADP+ | cytosol | 1.1.1.- | k141_29_190 or k141_29_351 or k141_46_28 or k141_52_144 or k141_57_13 or k141_71_112 or k141_71_121 or k141_71_336 or k141_79_130 or k141_79_31 | -
Glyoxalase III | H2O + Methylglyoxal -> H+ + D-Lactate | cytosol | 4.2.1.130 | k141_29_12 | -
D-Lactaldehyde:NAD+ 1-oxidoreductase | H+ + Methylglyoxal + NADH -> D-Lactaldehyde + NAD+ | cytosol | 1.1.1.78, 1.1.1.79 | k141_57_80 or k141_71_112 or k141_71_336 | -
Lacaldehyde reductase (R-propane-1,2-diol forming) | H+ + D-Lactaldehyde + NADH <-> (R)-Propane-1,2-diol + NAD+ | cytosol | 1.1.1.77 | k141_71_112 or k141_71_369 | -
Lactoylglutathione lyase | Reduced glutathione + Methylglyoxal -> (R)-S-Lactoylglutathione | cytosol | 4.4.1.5 | k141_29_12 or k141_29_318 or k141_79_358 | -
Hydroxyacylglutathione hydrolase | H2O + (R)-S-Lactoylglutathione -> Reduced glutathione + H+ + D-Lactate | cytosol | 3.1.2.6 | k141_29_12 or k141_46_23 | -
Methylglyoxal synthase | Dihydroxyacetone phosphate -> Methylglyoxal + Phosphate | cytosol | 4.2.3.3 | k141_13_52 (can also be spontaneous) | -

Subsystem: Methylglyoxal Metabolism